One subsystem of AGORA2 Staphylococcus aureus subsp aureus VRS7, a genome-scale metabolic model of Staphylococcus aureus subsp aureus VRS7, version 2.01: 8 reactions and 9 genes.

1. L-alanine dehydrogenase, EC 1.4.1.1
   L-alanine + H2O + NAD+ => H+ + NADH + Ammonium + Pyruvate  (cytosol)
   Genes: 1116220.3.1385.peg or 1116220.3.1649.peg

2. Alanine Racemase, EC 5.1.1.1
   L-alanine <=> D-alanine  (cytosol)
   Genes: 1116220.3.1985.peg

3. D-alanine--D-alanine ligase (EC 6.3.2.4)
   2 D-alanine + ATP => ADP + D-Alanyl-D-alanine + H+ + phosphate  (cytosol)

4. Argininosuccinate Lyase, EC 4.3.2.1
   N(omega)-(L-Arginino)succinate <=> L-arginine + Fumarate  (cytosol)
   Genes: 1116220.3.1843_25.peg or 1116220.3.896_26.peg

5. Argininosuccinate Synthase, EC 6.3.4.5
   L-aspartate + ATP + L-citrulline => AMP + N(omega)-(L-Arginino)succinate + H+ + Diphosphate  (cytosol)
   Genes: 1116220.3.897_23.peg

6. Asparagine Synthase (Glutamine-Hydrolysing), EC 6.3.5.4
   L-aspartate + ATP + L-glutamine + H2O => AMP + L-asparagine + L-glutamate + H+ + Diphosphate  (cytosol)

7. L-Asparagine Amidohydrolase / Cyanoamino Acid Metabolism / Nitrogen Metabolism Ec:3.5.1.1 Ec:3.5.1.38
   L-asparagine + H2O => L-aspartate + Ammonium  (cytosol)
   Genes: 1116220.3.1422_15.peg

8. Aspartate Transaminase, EC 2.6.1.1
   2-Oxoglutarate + L-aspartate <=> L-glutamate + Oxaloacetate  (cytosol)
   Genes: 1116220.3.100.peg or 1116220.3.1872.peg

Genes: 1116220.3.1385.peg, 1116220.3.1649.peg, 1116220.3.1985.peg, 1116220.3.1843_25.peg, 1116220.3.896_26.peg, 1116220.3.897_23.peg, 1116220.3.100.peg, 1116220.3.1872.peg, 1116220.3.1422_15.peg

Subsystem: Alanine and aspartate metabolism